SRR9222422.asm1 (Gibbons-Lab/2021_microbiome_course_data): Pantothenate and CoA biosynthesis
Organism: an organism or community that the file does not name
3 reactions and 1 gene.
The model file names no subsystems; reactions are grouped by the subsystem or pathway that their identifiers have in BiGG, VMH, KEGG or MetaCyc, so a group may be only a fragment of its pathway.

1. 2-dehydropantoate formaldehyde-lyase (3-methyl-2-oxobutanoate-forming) (2DHPFALDL), EC 2.1.2.11, 4.1.2.12
   2-Dehydropantoate ⇌ 3-Methyl-2-oxobutanoate + Formaldehyde  (cytosol)

2. ACPPD
   H2O + Holo[acp] → Apo[acp] + 2 H+ + Pantetheine 4'-phosphate  (cytosol)
   Genes: k79_20_25

3. HACPS
   Apo[acp] + CoA → Holo[acp] + Adenosine 3',5'-bisphosphate  (cytosol)